Propanoate metabolism in Veillonella parvula HSIVP1
Subsystem of 1316254.3 (emmamglass/PATHGENN), a genome-scale metabolic model of Veillonella parvula HSIVP1. It holds 6 reactions and 8 genes.
The model file names no subsystems; reactions are grouped by the subsystem or pathway that their identifiers have in BiGG, VMH, KEGG or MetaCyc, so a group may be only a fragment of its pathway.
The model names genes by KEGG entries, such as vpr:Vpar_1772. These are probably homologs, not this organism's own genes.

1. Propane-1,2-diol:NAD+ oxidoreductase, EC 1.1.1.77
   1,2-Propanediol + NAD <=> L-Lactaldehyde + NADH + H+  (cytosol)
   Genes: vpr:Vpar_1772

2. R02528, EC 1.1.1.-
   2-Oxopropanal + NADPH + H+ <=> Acetol + NADP  (cytosol)
   Genes: vat:B7L28_08510

3. ATP:propanoate phosphotransferase, EC 2.7.2.1, 2.7.2.15
   Propionate + ATP <=> Propionyl phosphate + ADP  (cytosol)
   Genes: achr:C2U31_11105 or vrm:44547418_01313

4. PTAALT-RXN, EC 2.3.1.-, 2.3.1.222, 2.3.1.8
   Phosphate + Propionyl-CoA <=> CoA + Propionyl phosphate  (cytosol)
   Genes: vpr:Vpar_1716

5. 2-Hydroxybutyrate:NAD+ oxidoreductase, EC 1.1.1.27
   2-Hydroxybutyrate + NAD <=> NADH + H+ + 2-Oxobutyrate  (cytosol)
   Genes: vpr:Vpar_0498

6. 2-Oxobutanoate formate lyase, EC 2.3.1.-, 2.3.1.54
   CoA + 2-Oxobutyrate <=> Formate + Propionyl-CoA  (cytosol)
   Genes: vpr:Vpar_0255 or vpr:Vpar_0254

Genes: vpr:Vpar_1772, vpr:Vpar_0255, vpr:Vpar_0254, vat:B7L28_08510, achr:C2U31_11105, vrm:44547418_01313, vpr:Vpar_1716, vpr:Vpar_0498